AGORA2 Enterococcus faecalis B3031: Vitamin B2 metabolism
Organism: Enterococcus faecalis B3031
6 reactions and 7 genes.

1. Ferroxidase, EC 1.16.3.1
   4 Fe2+ + 4 H+ + O2 => 4 Fe3+ + 2 H2O  (cytosol)
   Genes: SA7_RS19410 or SA7_RS06955

2. GTP diphosphokinase, EC 2.7.6.5
   ATP + GTP => AMP + Guanosine 3-diphosphate 5-triphosphate + H+  (cytosol)
   Genes: SA7_RS13525 or SA7_RS16445

3. 5-Nucleotidase (dTMP), EC 3.1.3.35, 3.1.3.5, 3.1.3.89
   H2O + NMN => phosphate + N-Ribosylnicotinamide  (cytosol)
   Genes: SA7_RS04465

4. pyrimidine phosphatase, EC 3.1.3.-
   5-Amino-6-(5-phosphoribitylamino)uracil + H2O => 4-(1-D-Ribitylamino)-5-aminouracil + phosphate  (cytosol)
   Genes: 1157361.3.1002.peg

5. Riboflavin Kinase, EC 2.7.1.26
   ATP + Riboflavin => ADP + FMN + H+  (cytosol)
   Genes: 1157361.3.1245_17_19.peg

6. FMN Adenylyltransferase, EC 2.7.7.2
   ATP + FMN + H+ => FAD + Diphosphate  (cytosol)
   Genes: 1157361.3.1245_17_19.peg

Genes: SA7_RS19410, SA7_RS06955, 1157361.3.1245_17_19.peg, SA7_RS13525, SA7_RS16445, SA7_RS04465, 1157361.3.1002.peg